glycerolipid metabolism in an organism or community that the file does not name
Subsystem of Model Exported from COBRA Toolbox (emilpaulitz/PCM), a genome-scale metabolic model of an organism or community that the file does not name. It holds 5 reactions and 2 genes.

reaction | equation | compartment | EC | gene rule | PMID
glycerol:NAD+ oxidoreductase | Nicotinamide adenine dinucleotide + Glycerol → Nicotinamide adenine dinucleotide - reduced + H+, proton + D-Glyceraldehyde | chloroplast | 1.1.1.21, 1.1.1.72 | - | -
UDP-sulfoquinovose synthase | UDP-Glucose + H+, proton + Sulfite → H2O, water + UDP-6-sulfoquinovose | chloroplast | 3.13.1.1 | ATAre_1_4G39670 | -
D-glyceraldehyde:NAD+ oxidoreductase | H2O, water + Nicotinamide adenine dinucleotide + D-Glyceraldehyde → Nicotinamide adenine dinucleotide - reduced + 2 H+, proton + Glycerate | chloroplast | 1.2.1.3 | At4g34240 | -
ATP:glycerol 3-phosphotransferase | Adenosine 5-triphosphate + Glycerol ⇌ Adenosine 5-diphosphate + H+, proton + sn-Glycerol 3-phosphate | chloroplast | 2.7.1.30 | - | -
glycerol:NADP+ oxidoreductase | Nicotinamide adenine dinucleotide phosphate + Glycerol → Nicotinamide adenine dinucleotide phosphate - reduced + H+, proton + D-Glyceraldehyde | chloroplast | 1.1.1.2, 1.1.1.21, 1.1.1.372, 1.1.1.72 | - | -

Genes: ATAre_1_4G39670, At4g34240